Porphyrin and chlorophyll metabolism in Mycoplasma pneumoniae 309
Subsystem of Path2Models BMID000000141213, a genome-scale metabolic model of Mycoplasma pneumoniae 309. It holds 1 reaction and 2 genes.
The model assigns no subsystems; reactions are grouped by the KEGG pathway of their KEGG reaction, so a group may be only a fragment of its pathway. Arrows are two-way because the pipeline did not curate directions.

1. L-glutamate:tRNA(Glu) ligase (AMP-forming) (MNXR48752_i), EC 6.1.1.17, 6.1.1.24
   ATP + L-glutamate + tRNA(Glu) ⇌ diphosphate(3-) + AMP + L-glutamyl-tRNA(Glu)  (intracellular)
   Genes: MPNA6780 or MetaCyc_GJU8_740_MONOMER
   KEGG R05578

Genes: MPNA6780, MetaCyc_GJU8_740_MONOMER